Pentose phosphate pathway in Acinetobacter calcoaceticus PHEA-2
Subsystem of AGORA 1.03 Acinetobacter calcoaceticus PHEA-2, a genome-scale metabolic model of Acinetobacter calcoaceticus PHEA-2. It holds 17 reactions and 17 genes.

- ATP + 2-deoxy-D-ribose => 2-deoxy-D-ribose 5-phosphate(2-) + ADP + H+ in the cytosol. Deoxyribokinase (EC 2.7.1.15), encoded by g.3519.peg.168.
- 2-Deoxy-D-ribose 1-phosphate <=> 2-deoxy-D-ribose 5-phosphate(2-) in the cytosol. 2-Deoxy-D-Ribose 1-Phosphate 1, 5-Phosphomutase Ec:5.4.2.7, encoded by g.3519.peg.344 or g.3519.peg.461.
- Sedoheptulose 1,7-bisphosphate <=> Dihydroxyacetone phosphate + D-Erythrose 4-phosphate in the cytosol. Sedoheptulose 1,7-bisphosphate D-glyceraldehyde-3-phosphate-lyase (EC 4.1.2, 4.1.2.13), encoded by g.3519.peg.3574.
- Glyceraldehyde 3-phosphate + Sedoheptulose 7-phosphate <=> D-Erythrose 4-phosphate + D-Fructose 6-phosphate in the cytosol. Transaldolase (EC 2.2.1.2), encoded by 871585.3.peg.1532.
- D-Erythrose 4-phosphate + D-xylulose 5-phosphate(2-) <=> D-Fructose 6-phosphate + Glyceraldehyde 3-phosphate in the cytosol. Transketolase (EC 2.2.1.1), encoded by 871585.3.peg.247 or 871585.3.peg.248 or 871585.3.peg.908.
- 2-Dehydro-3-deoxy-D-gluconate 6-phosphate <=> Glyceraldehyde 3-phosphate + pyruvate in the cytosol. 2-dehydro-3-deoxy-D-gluconate-6-phosphate, encoded by 871585.3.peg.3392.
- alpha-D-Ribose 5-phosphate + D-xylulose 5-phosphate(2-) <=> Glyceraldehyde 3-phosphate + Sedoheptulose 7-phosphate in the cytosol. Transketolase (EC 2.2.1.1), encoded by 871585.3.peg.247 or 871585.3.peg.248 or 871585.3.peg.908.
- ATP + D-gluconate => 6-Phospho-D-gluconate + ADP + H+ in the cytosol. gluconokinase (EC 2.7.1.12), encoded by g.3519.peg.2150 or g.3519.peg.2150.
- 6-Phospho-D-gluconate => 2-Dehydro-3-deoxy-D-gluconate 6-phosphate + H2O in the cytosol. 6-phosphogluconate dehydratase (EC 4.2.1.12), encoded by 871585.3.peg.3391.
- beta D-glucose + Menaquinone 8 <=> Gluconolactone + Menaquinol 8 in the cytosol. beta-D-Glucose:quinone 1-oxoreductase (menaquinone), encoded by 871585.3.peg.2311.
- beta D-glucose + Ubiquinone-8 <=> Gluconolactone + Ubiquinol-8 in the cytosol. beta-D-Glucose:quinone 1-oxoreductase (ubiquinone), encoded by 871585.3.peg.2311.
- alpha-D-Ribose 1-phosphate <=> alpha-D-Ribose 5-phosphate in the cytosol. Phosphopentomutase (EC 5.4.2, 5.4.2.2, 5.4.2.7), encoded by g.3519.peg.344 or g.3519.peg.461.
- ATP + alpha-D-Ribose 5-phosphate <=> AMP + H+ + 5-Phospho-alpha-D-ribose 1-diphosphate in the cytosol. Phosphoribosylpyrophosphate Synthetase (EC 2.7.6.1), encoded by g.3519.peg.553 or g.3519.peg.3456.
- alpha-D-Ribose 5-phosphate <=> D-ribulose 5-phosphate(2-) in the cytosol. Ribose-5-Phosphate Isomerase (EC 5.3.1.6), encoded by 871585.3.peg.1390.
- D-ribulose 5-phosphate(2-) <=> D-xylulose 5-phosphate(2-) in the cytosol. Ribulose 5-Phosphate 3-Epimerase (EC 5.1.3.1), encoded by g.3519.peg.2532.
- ATP + D-ribose => ADP + H+ + alpha-D-Ribose 5-phosphate in the cytosol. Ribokinase (EC 2.7.1.15), encoded by g.3519.peg.168.
- ATP + D-ribulose => ADP + H+ + D-ribulose 5-phosphate(2-) in the cytosol. D-Ribulokinase, encoded by g.3519.peg.109.

Genes: g.3519.peg.168, 871585.3.peg.3392, 871585.3.peg.3391, g.3519.peg.3574, g.3519.peg.2150, 871585.3.peg.2311, g.3519.peg.344, g.3519.peg.461, g.3519.peg.553, g.3519.peg.3456, g.3519.peg.109, g.3519.peg.2532, 871585.3.peg.1390, 871585.3.peg.1532, 871585.3.peg.247, 871585.3.peg.248, 871585.3.peg.908